Starch and sucrose metabolism in Enterococcus faecium UAA723
Subsystem of AGORA2 Enterococcus faecium UAA723, a genome-scale metabolic model of Enterococcus faecium UAA723, version 2.01. It holds 9 reactions and 13 genes.

1. 1,4-beta-D-Glucan glucohydrolase (BGLA), EC 3.2.1.21
   cellobiose + H2O -> 2 D-glucose  (cytosol)
   Genes: SKG_RS05150 or SKG_RS16025 or SKG_RS08925 or SKG_RS07710 or SKG_RS09140

2. beta-glucosidase (methyl-alpha-D-glucoside) (MADGBG), EC 3.2.1.21
   H2O + alpha-Methyl-D-glucoside <-> D-glucose + methanol  (cytosol)
   Genes: SKG_RS05150 or SKG_RS08925 or SKG_RS16025 or SKG_RS09140 or SKG_RS07710

3. beta-glucosidase (MBDGBG), EC 3.2.1.21
   H2O + beta-Methylglucoside <-> D-glucose + methanol  (cytosol)
   Genes: SKG_RS05150 or SKG_RS08925 or SKG_RS16025 or SKG_RS09140 or SKG_RS07710

4. Maltose phosphorylase (MLTP4), EC 2.4.1.8
   Maltose + phosphate <-> beta D-Glucose 1-phosphate + D-glucose  (cytosol)
   Genes: (SKG_RS16570 or SKG_RS05560 or SKG_RS06400) and (SKG_RS06400 or SKG_RS16570 or SKG_RS05560)

5. alpha,alpha-Trehalose:orthophosphate beta-D-glucosyltransferase (TREGLUDR2), EC 2.4.1.64
   phosphate + Trehalose <-> beta D-Glucose 1-phosphate + D-glucose  (cytosol)
   Genes: (SKG_RS05560 or SKG_RS16570 or SKG_RS06400) and (SKG_RS05560 or SKG_RS16570 or SKG_RS06400)

6. Alpha-Glucosidase (MALT), EC 3.2.1.20
   H2O + Maltose -> 2 D-glucose  (cytosol)
   Genes: SKG_RS14385

7. maltose-6-phosphate hydrolase (MALT6PH), EC 3.2.1.122
   H2O + Maltose 6-phosphate -> D-Glucose 6-phosphate + D-glucose  (cytosol)
   Genes: SKG_RS17655 or SKG_RS16145

8. maltose O-acetyltransferase (MALTATr), EC 2.3.1.79
   Acetyl-CoA + Maltose <-> Acetyl-maltose + CoA  (cytosol)
   Genes: SKG_RS04370

9. trehalose-6-phosphate hydrolase (TRE6PH), EC 3.2.1.93
   H2O + alpha,alpha-Trehalose 6-phosphate -> D-Glucose 6-phosphate + D-glucose  (cytosol)
   Genes: SKG_RS05750

Genes: SKG_RS05150, SKG_RS16025, SKG_RS08925, SKG_RS07710, SKG_RS09140, SKG_RS14385, SKG_RS17655, SKG_RS16145, SKG_RS04370, SKG_RS16570, SKG_RS05560, SKG_RS06400, SKG_RS05750